AGORA2 Streptococcus agalactiae GB00097, a genome-scale metabolic model of Streptococcus agalactiae GB00097: subsystems with one or two reactions

Benzoate degradation
- 2-Hydroxymuconate <-> 4-Oxalocrotonate in the cytosol. 4-oxalocrotonate tautomerase (EC 5.3.2.6), encoded by SAG0310_RS118220.

Zeatin biosynthesis
- ATP + Dimethylallyl diphosphate + H+ <-> Isopentenyladenosine-5-triphosphate + Diphosphate in the cytosol. 2-Isopentenyl-diphosphate:ATP delta2-isopentenyltransferase, encoded by SAG0310_RS118390 or folP.
- ADP + Dimethylallyl diphosphate + H+ <-> Isopnetenyladenosine-5-diphosphate + Diphosphate in the cytosol. 2-Isopentenyl-diphosphate:ADP delta2-isopentenyltransferase, encoded by SAG0310_RS118390 or folP.

Toluene degradation
- (Hydroxymethylphenyl)succinyl-CoA + NAD+ <-> Benzoylsuccinyl-CoA + H+ + NADH in the cytosol. (3S)-3-Hydroxyacyl-CoA:NAD+ oxidoreductase, encoded by SAG0310_RS113555.
- 4-Methylmuconolactone <-> 3-Methylmuconolactone in the cytosol. 4-Carboxymethyl-4-methylbut-2-en-1,4-olide methylmutase, encoded by WP_001182532.1.

Carbon fixation pathways in prokaryotes
- 3-hydroxypropanoyl-CoA(4-) <-> H2O + acryloyl-CoA(4-) in the cytosol. 3-Hydroxypropionyl-CoA hydro-lyase, encoded by WP_000667370.1.

Aminobenzoate degradation
- 4-nitrophenyl phosphate(2-) + H2O -> H+ + phosphate + 4-Hydroxynitrobenzene, p-Nitrophenol in the cytosol. 4-Nitrophenyl phosphate phosphohydrolase (EC 3.1.3.1, 3.1.3.2, 3.1.3.41), encoded by WP_000721265.1.

Plant polysaccharide degradation
- Apigenin 7-O-beta-D-glucoside + UDP-apiose <-> Apigenin 7-O-[beta-D-apiosyl-(1->2)-beta-D-glucoside] + H+ + UDP in the cytosol. UDP-apiose:apigenin 7-O-beta-D-glucoside 2-O-beta-D-apiofuranosyltransferase, encoded by SAG0310_RS112425.
- Digalacturonate + H2O <-> 2 D-Galacturonate in the cytosol. Digalacturonate hydrolase, encoded by SAG0310_RS119490.

N-glycan degradation
- CMP-N-acetyl-beta-neuraminate(2-) + alpha-N-acetylneuraminosyl-(2->3)-beta-D-galactosyl-(1->4)-beta-D-glucosylceramide(1-) <-> CMP + GD3 + H+ in the cytosol. CMP-N-acetylneuraminate:alpha-N-acetylneuraminyl-2,3-beta-D-galactoside alpha-2,8-N-acetylneuraminyltransferase, encoded by SAG0310_RS114545.
- alpha-N-Acetylneuraminyl-2,3-beta-D-galactosyl-R + CMP-N-acetyl-beta-neuraminate(2-) <-> alpha-N-Acetylneuraminyl-2,8-alpha-N-acetylneuraminyl-2,3-beta-D- galactosyl-R + CMP + H+ in the cytosol. CMP-N-acetylneuraminate:alpha-N-acetylneuraminyl-2,3-beta-D-galactoside alpha-2,8-N-acetylneuraminyltransferase, encoded by SAG0310_RS114545.

Biotin metabolism
- Holocarboxylase (biotin covalent bound to Lys residue of apoC) + ATP + Bicarbonate -> ADP + Carboxybiotin-carboxyl-carrier protein + H+ + phosphate in the cytosol. biotin-carboxyl-carrier-protein:carbon-dioxide ligase (ADP-forming), encoded by (unknown gene and SAG0310_RS112195 and SAG0310_RS112205 and SAG0310_RS116310) or WP_001083998.1.
- S-Adenosyl-L-methionine + Dethiobiotin + Sulfur -> Biotin + 5-Deoxyadenosine + H+ + L-methionine in the cytosol. Biotin synthase (EC 2.8.1.6), encoded by 1154901.3.1134.peg.

Atrazine degradation
- Biuret + H2O <-> Allophanate + Ammonium in the cytosol. biuret amidohydrolase, encoded by WP_000594935.1 or SAG0310_RS111875 or def or SAG0310_RS119350.
- Biuret + H2O + H+ <-> CO2 + Ammonium + Urea in the cytosol. Biuret amidohydrolase, encoded by SAG0310_RS111875 or WP_000594935.1 or SAG0310_RS119350 or def.

C5-branched dibasic acid metabolism
- (3S)-Citryl-CoA <-> Acetyl-CoA + H+ + Oxaloacetate in the cytosol. (3S)-citryl-CoA oxaloacetate-lyase (acetyl-CoA-forming), encoded by WP_000134316.1 or SAG0310_RS112500.
- 2-Oxobutanoate + CO2 <-> H+ + Methyloxaloacetate in the cytosol. methyloxaloacetate carboxy-lyase (2-oxobutanoate-forming), encoded by SAG0310_RS111830 or WP_000348822.1.

Steroid metabolism
- 25(S)-trihydroxycoprostanoyl-CoA + NAD+ <-> 3a,7a-Dihydroxy-5b-24-oxocholestanoyl-CoA + H+ + NADH in the cytosol. 3alpha,7alpha,24-trihydroxy-5beta-cholestanoyl-CoA oxidoreductase (NAD), encoded by SAG0310_RS113555.

tRNA Charging
- L-Glutamyl-tRNA(Glu) + H+ + NADPH -> L-Glutamate 1-semialdehyde + NADP+ + tRNA (Glu) in the cytosol. glutamyl-tRNA reductase (EC 1.2.1.70), no gene assigned.
- ATP + L-glutamate + tRNA (Glu) -> AMP + L-Glutamyl-tRNA(Glu) + Diphosphate in the cytosol. Glutamyl-tRNA synthetase (EC 6.1.1.17), encoded by SAG0310_RS119960.

Sphingolipid metabolism
- H2O + sphingomyelin betaine -> choline phosphate(1-) + N-acylsphingosine + H+ in the cytosol. Sphingomyelin Phosphodiesterase (EC 3.1.4.12), encoded by SAG0310_RS114380 or WP_000033913.1.

Bile acid synthesis
- 3a,7a-Dihydroxy-5b-24-oxocholestanoyl-CoA + CoA -> chenodeoxycholoyl coenzyme a + Propanoyl-CoA in the cytosol. Propanoyl Coenzyme A C-Acyltransferase cytosolic, encoded by WP_000136503.1.
- NAD+ + 5beta-cholestane-3alpha,7alpha,26-triol <-> H+ + NADH + 3alpha,7alpha-dihydroxy-5beta-cholestan-26-al in the cytosol. Alcohol Dehydrogenase Bile Acid Biosynthesis, encoded by QOR44_RS07990 or SAG0310_RS112855 or SAG0310_RS112850.

Biosynthesis of siderophore group nonribosomal peptides
- H2O + Isochorismate -> 2,3-Dihydro-2,3-dihydroxybenzoate + Pyruvate in the cytosol. isochorismatase (EC 3.3.2.1), encoded by WP_000128170.1 or SAG0310_RS113490 or WP_000158744.1.

Lipopolysaccharide biosynthesis
- CTP + 3-Deoxy-D-manno-2-octulosonate -> CMP-3-deoxy-D-manno-octulosonate + Diphosphate in the cytosol. 3-deoxy-manno-octulosonate cytidylyltransferase (EC 2.7.7.38), encoded by QOR44_RS09075 or SAG0310_RS119445.
- dTDP-4-dehydro-6-deoxy-L-mannose(2-) + H+ + NADPH <-> dTDP-L-rhamnose + NADP+ in the cytosol. dTDP-4-dehydrorhamnose reductase, reversible (EC 1.1.1.133), encoded by SAG0310_RS116680 or SAG0310_RS116680.

Histone phosphorylation
- Protein serine <-> [Protein]-D-serine in the cytosol. [Protein]-L-serine epimerase, encoded by SAG0310_RS113195 or WP_000378349.1.
- ATP + Protein histidine -> ADP + H+ + Protein N-pros-phosphohistidine in the cytosol. ATP:protein-L-histidine N(pi)-phosphotransferase, encoded by WP_000047534.1 or SAG0310_RS111625.

Limonene and pinene degradation
- cis-2-Methyl-5-isopropylhexa-2,5-dienal + H2O + NAD+ <-> cis-2-Methyl-5-isopropylhexa-2,5-dienoic acid + 2 H+ + NADH in the cytosol. cis-2-Methyl-5-isopropylhexa-2,5-dienal dehydrogenase, encoded by SAG0310_RS118095 or WP_000542446.1.
- H2O + NAD+ + trans-2-Methyl-5-isopropylhexa-2,5-dienal <-> 2 H+ + NADH + trans-2-Methyl-5-isopropylhexa-2,5-dienoic acid in the cytosol. trans-2-Methyl-5-isopropylhexa-2,5-dienal dehydrogenase, encoded by SAG0310_RS118095 or WP_000542446.1.

Primary amine metabolism
- H2O + N-Methyl-2-oxoglutaramate <-> 2-Oxoglutarate + methylammonium in the cytosol. N-Methyl-2-oxoglutaramate methylamidohydrolase, encoded by WP_000392202.1 or WP_000824628.1 or WP_025194329.1 or WP_000231326.1.

Citric acid cycle
- ITP(3-) + Oxaloacetate -> CO2 + IDP(3-) + Phosphoenolpyruvate in the cytosol. ITP oxaloacetate carboxy lyase adding ITP phosphoenolpyruvate forming, irreversible, encoded by SAG0310_RS118155 or WP_000595816.1.

Unassigned
- H+ + Oxaloacetate -> CO2 + Pyruvate in the cytosol. Oxaloacetate Decarboxylase (EC 1.1.1.38, 1.1.1.40, 4.1.1.-, 4.1.1.3), encoded by WP_000348822.1 or SAG0310_RS111830.
- ATP + D-glycerate -> 3-Phospho-D-glycerate + ADP + H+ in the cytosol. ATP:(R)-Glycerate 3-Phosphotransferase Ec:2.7.1.31, encoded by SAG0310_RS116130 or SAG0310_RS0110335 or WP_000869897.1.

Cyanoamino acid metabolism
- (Z)-Phenylacetaldehyde oxime <-> Benzyl cyanide + H2O in the cytosol. (Z)-phenylacetaldehyde-oxime hydro-lyase, encoded by SAG0310_RS113610 or WP_000625944.1.

Oxidative phosphorylation
- H2O + Diphosphate -> H+ + 2 phosphate in the cytosol. Inorganic Diphosphatase (EC 3.6.1.1), encoded by WP_000036016.1 or SAG0310_RS111160.

Lipoate metabolism
- ATP + Lipoate <-> lipoyl-AMP(1-) + Diphosphate in the cytosol. RE1944 (EC 2.3.1.65), encoded by SAG0310_RS116545 or SAG0310_RS118115.

Selenoamino acid metabolism
- H2O + Se-Adenosylselenohomocysteine -> Adenosine + Selenohomocysteine in the cytosol. Se-Adenosylselenohomocysteine Hydrolase (EC 3.3.1.1), encoded by SAG0310_RS113490 or WP_000128170.1 or WP_000158744.1.
- ATP + H+ + selenate -> Adenylylselenate + Diphosphate in the cytosol. Selenate Adenylyltransferase (EC 2.7.7.4), encoded by WP_000802345.1.

ROS detoxification
- 2 H+ + 2 superoxide -> Hydrogen peroxide + O2 in the cytosol. Superoxide Dismutase (EC 1.15.1.1), encoded by SAG0310_RS116105.
- Hydrogen peroxide + Reduced thioredoxin -> 2 H2O + Oxidized thioredoxin in the cytosol. hydrogen peroxide reductase (thioredoxin) (EC 1.11.1.7), encoded by SAG0310_RS113745.

Taurine and hypotaurine metabolism
- H2O + Hypotaurine + NAD+ <-> H+ + NADH + Taurine in the cytosol. Hypotaurine:NAD+ Oxidoreductase, encoded by WP_000043874.1.
- L-arginine + Taurine <-> Ornithine + Taurocyamine in the cytosol. L-arginine:taurine amidinotransferase, encoded by SAG0310_RS119180 or fsa or SAG0310_RS110615.

Others
- ATP + Dephospho-CoA + H+ <-> Adenine + 2-(5-triphosphoribosyl)-3-dephospho-CoA in the cytosol. triphosphoribosyl-dephospho-CoA synthase, encoded by SAG0310_RS113125 or SAG0310_RS112020 or WP_000155913.1 or upp.
- H2O + Peptide-L-methionine + Oxidized thioredoxin <-> Peptide-L-methionine (R)-S-oxide + Reduced thioredoxin in the cytosol. Peptide-methionine thioredoxin-disulfide S-oxidoreductase, encoded by SAG0310_RS117475.

CoA catabolism
- N-[(R)-pantothenoyl]-L-cysteinate + ATP <-> N-((R)-4-Phosphopantothenoyl)-L-cysteine + ADP + H+ in the cytosol. ATP:Pantothenate 4-Phosphotransferase (EC 2.7.1.33), encoded by SAG0310_RS117565.